One subsystem of AGORA 1.03 Lactobacillus gasseri ATCC 33323, a genome-scale metabolic model of Lactobacillus gasseri ATCC 33323: 4 reactions and 2 genes.

- glycochenodeoxycholate + H2O -> chenodeoxycholate + Glycine + H+ in the extracellular space. Glycochenodeoxycholate hydrolysis by bile salt hydrolase (EC 3.5.1.24), encoded by 324831.13.peg.53 or 324831.13.peg.942.
- glycocholate + H2O -> Cholate + Glycine + H+ in the extracellular space. Glycocholate hydrolysis by bile salt hydrolase (EC 3.5.1.24), encoded by 324831.13.peg.53 or 324831.13.peg.942.
- H2O + taurochenodeoxycholate -> chenodeoxycholate + H+ + Taurine in the extracellular space. Taurochenodeoxycholate hydrolysis by bile salt hydrolase (EC 3.5.1.24, EC 3.5.1.74), encoded by 324831.13.peg.53 or 324831.13.peg.942.
- H2O + taurocholate -> Cholate + H+ + Taurine in the extracellular space. Taurocholate hydrolysis by bile salt hydrolase (EC 3.5.1.24), encoded by 324831.13.peg.53 or 324831.13.peg.942.

Subsystem: Bile acid metabolism